One subsystem of AGORA2 Acinetobacter baumannii ZWS1219, a genome-scale metabolic model of Acinetobacter baumannii ZWS1219, version 2.01: 22 reactions and 28 genes.

1. Aminoacetone:Oxygen Oxidoreductase (Deaminating) (Flavin-Containing), EC 1.4.3.21, 1.4.3.4, 1.4.3.6
   ammonioacetone + H2O + O2 → Hydrogen peroxide + methylglyoxal + Ammonium  (cytosol)
   Genes: B837_RS29700

2. aspartate kinase, irreversible
   L-aspartate + ATP → 4-Phospho-L-aspartate + ADP  (cytosol)
   Genes: 1224141.3.1287.peg

3. aspartate-semialdehyde dehydrogenase, EC 1.2.1.11
   L-Aspartate 4-semialdehyde + NADP+ + phosphate ⇌ 4-Phospho-L-aspartate + H+ + NADPH  (cytosol)
   Genes: 1224141.3.492_2.peg

4. choline dehydrogenase, EC 1.1.1.-, 1.1.1.1
   Choline + NAD+ → betaine aldehyde + H+ + NADH  (cytosol)
   Genes: B837_RS24610

5. betaine-aldehyde dehydrogenase, EC 1.2.1.8
   betaine aldehyde + H2O + NAD+ → glycine betaine + 2 H+ + NADH  (cytosol)
   Genes: B837_RS24615

6. betaine-aldehyde dehydrogenase, EC 1.2.1.8
   betaine aldehyde + H2O + NADP+ → glycine betaine + 2 H+ + NADPH  (cytosol)
   Genes: B837_RS24615

7. pro-D[c]:oxygen oxidoreductase (deaminating), EC 1.4.3.3
   O2 + D-proline → 1-pyrroline-2-carboxylate + Hydrogen peroxide + H+  (cytosol)
   Genes: B837_RS26555

8. glycerate dehydrogenase, EC 1.1.1.29
   H+ + 3-hydroxypyruvate + NADH ⇌ D-glycerate + NAD+  (cytosol)
   Genes: B837_RS37400

9. Glycerate dehydrogenase (NADP), EC 1.1.1.79, 1.1.1.81
   H+ + 3-hydroxypyruvate + NADPH ⇌ D-glycerate + NADP+  (cytosol)
   Genes: B837_RS37400

10. homoserine dehydrogenase (NADH), EC 1.1.1.3
   L-homoserine + NAD+ ⇌ L-Aspartate 4-semialdehyde + H+ + NADH  (cytosol)
   Genes: 1224141.3.1879.peg or 1224141.3.314.peg

11. homoserine dehydrogenase (NADPH), EC 1.1.1.3
   L-homoserine + NADP+ ⇌ L-Aspartate 4-semialdehyde + H+ + NADPH  (cytosol)
   Genes: 1224141.3.1879.peg or 1224141.3.314.peg

12. homoserine kinase, EC 2.7.1.39
   ATP + L-homoserine → ADP + H+ + O-phosphonato-L-homoserine(2-)  (cytosol)
   Genes: 1224141.3.3342_6.peg

13. Threonine Synthase, EC 4.2.3.1
   H2O + O-phosphonato-L-homoserine(2-) → phosphate + L-threonine  (cytosol)
   Genes: 1224141.3.313.peg

14. L-Threonine Deaminase, EC 4.3.1.19
   L-threonine → 2-Oxobutanoate + Ammonium  (cytosol)
   Genes: 1224141.3.2162_3.peg or 1224141.3.2573_2.peg or 1224141.3.2574_2.peg or 1224141.3.2945_2.peg

15. 3-Phospho-D-glycerateNAD+ 2-oxidoreductase, EC 1.1.1.95
   3-Phospho-D-glycerate + NAD+ ⇌ 3-phosphonatooxypyruvate(3-) + H+ + NADH  (cytosol)
   Genes: 1224141.3.2030.peg

16. Phosphoserine Transaminase, EC 2.6.1.52
   3-phosphonatooxypyruvate(3-) + L-glutamate → 2-Oxoglutarate + O-Phospho-L-serine  (cytosol)
   Genes: 1224141.3.2769_2.peg

17. Phosphoserine Phosphatase (L-Serine), EC 3.1.3.3
   H2O + O-Phospho-L-serine → phosphate + L-serine  (cytosol)
   Genes: 1224141.3.2682_4.peg or 1224141.3.2927_4.peg or 1224141.3.3141_4.peg or 1224141.3.3489_4.peg or 1224141.3.475_4.peg

18. Glycine Hydroxymethyltransferase, Reversible, EC 2.1.2.1
   L-serine + 5,6,7,8-Tetrahydrofolate ⇌ Glycine + H2O + 5,10-Methylenetetrahydrofolate  (cytosol)
   Genes: 1224141.3.2488.peg

19. glycine-cleavage complex, EC 1.4.4.2
   Glycine + H+ + Lipoylprotein → S-Aminomethyldihydrolipoylprotein + CO2  (cytosol)
   Genes: B837_RS33405 or B837_RS33410

20. glycine cleavage complex, EC 2.1.2.10
   S-Aminomethyldihydrolipoylprotein + 5,6,7,8-Tetrahydrofolate → Dihydrolipolprotein + 5,10-Methylenetetrahydrofolate + Ammonium  (cytosol)
   Genes: B837_RS27770 and unknown gene

21. glycine-cleavage complex, EC 1.8.1.4
   Dihydrolipolprotein + NAD+ → H+ + Lipoylprotein + NADH  (cytosol)
   Genes: B837_RS34595 or ((B837_RS33405 or B837_RS33410) and B837_RS27770) or (unknown gene and B837_RS27770 and unknown gene)

22. d_Serine deaminase, EC 4.3.1.18
   D-serine → Ammonium + Pyruvate  (cytosol)
   Genes: B837_RS24845

Subsystem: Glycine, serine, alanine, and threonine metabolism